One subsystem of iEco1339_MG1655 (cslavenc/allofbiologyateth), a genome-scale metabolic model of Escherichia coli str. K-12 substr. MG1655: 54 reactions and 96 genes.

reaction | equation | compartment | EC | gene rule | PMID
2-deoxyglucose-6-phosphatase | H2O + 2-deoxy-D-glucose 6-phosphate → 2-deoxy-D-glucose + Phosphate | cytosol | - | hxpB [b1727] | -
ATP synthase (four protons for one ATP) (periplasm) | Phosphate [cytosol] + ADP [cytosol] + 4 H+ [periplasm] ⇌ ATP [cytosol] + H2O [cytosol] + 3 H+ [cytosol] | several | 3.6.3.14 | (atpC [b3731] and atpD [b3732] and atpG [b3733] and atpA [b3734] and atpH [b3735] and atpF [b3736] and atpE [b3737] and atpB [b3738]) or (atpC [b3731] and atpD [b3732] and atpG [b3733] and atpA [b3734] and atpH [b3735] and atpF [b3736] and atpE [b3737] and atpB [b3738] and atpI [b3739]) | -
gamma-butyrobetainyl-CoA: carnitine CoA transferase | L-Carnitine + gamma-butyrobetainyl-CoA ⇌ L-Carnitinyl-CoA + gamma-butyrobetaine | cytosol | - | caiB [b0038] | -
carnitine-CoA racemase | L-Carnitinyl-CoA ⇌ D-carnitinyl-CoA | cytosol | - | caiD [b0036] | -
crotonobetainyl-CoA: carnitine CoA transferase | crotonobetainyl-CoA + L-Carnitine ⇌ crotonobetaine + L-Carnitinyl-CoA | cytosol | - | caiB [b0038] | -
Carnityl-CoA dehydratse | L-Carnitinyl-CoA ⇌ crotonobetainyl-CoA + H2O | cytosol | - | caiD [b0036] | -
Crotonobetaine-CoA Ligase | ATP + crotonobetaine + CoA → crotonobetainyl-CoA + Phosphate + ADP | cytosol | - | caiC [b0037] | -
Carnitine-CoA Ligase | ATP + L-Carnitine + CoA → L-Carnitinyl-CoA + Phosphate + ADP | cytosol | - | caiC [b0037] | -
D-Carnitine-CoA Ligase | ATP + D-Carnitine + CoA → D-carnitinyl-CoA + Phosphate + ADP | cytosol | - | caiC [b0037] | -
cytochrome oxidase bd (ubiquinol-8: 2 protons) (periplasm) | 0.5 O2 [cytosol] + 2 H+ [cytosol] + Ubiquinol-8 [cytosol] → Ubiquinone-8 [cytosol] + H2O [cytosol] + 2 H+ [periplasm] | several | - | (appC [b0978] and appB [b0979]) or (cydA [b0733] and cydB [b0734]) | -
cytochrome oxidase bo3 (ubiquinol-8: 4 protons) (periplasm) | 0.5 O2 [cytosol] + 4 H+ [cytosol] + Ubiquinol-8 [cytosol] → Ubiquinone-8 [cytosol] + H2O [cytosol] + 4 H+ [periplasm] | several | - | cyoD [b0429] and cyoC [b0430] and cyoB [b0431] and cyoA [b0432] | -
formate dehydrogenase (quinone-8) (periplasm) | 2 H+ [cytosol] + Ubiquinone-8 [cytosol] + Formate [periplasm] → CO2 [cytosol] + Ubiquinol-8 [cytosol] + H+ [periplasm] | several | 1.2.2.1 | (fdoI [b3892] and fdoH [b3893] and fdoG [b3894]) or (fdnG [b1474] and fdnH [b1475] and fdnI [b1476]) | -
glycerol-3-phosphate dehydrogenase (ubiquinone-8) | Ubiquinone-8 + Glycerol 3-phosphate → Dihydroxyacetone phosphate + Ubiquinol-8 | cytosol | 1.1.99.5 | (glpA [b2241] and glpB [b2242] and glpC [b2243]) or (glpD [b3426]) | -
Glucose dehydrogenase (ubiquinone-8 as acceptor) (periplasm) | Ubiquinone-8 [cytosol] + D-Glucose [periplasm] + H2O [periplasm] → D-Gluconate [periplasm] + Ubiquinol-8 [cytosol] + H+ [periplasm] | several | - | (gcd [b0124]) or (yliI [b0837]) | -
hydrogenase (ubiquinone-8: 2 protons) (periplasm) | Ubiquinone-8 [cytosol] + H2 [cytosol] + 2 H+ [cytosol] → Ubiquinol-8 [cytosol] + 2 H+ [periplasm] | several | 1.18.99.1 | (hyaA [b0972] and hyaB [b0973] and hyaC [b0974]) or (hybC [b2994] and hybO [b2997]) or (hycG [b2719] and hycF [b2720] and hycE [b2721] and hycD [b2722] and hycC [b2723] and hycB [b2724]) | -
D-lactate dehydrogenase | Ubiquinone-8 + D-Lactate → Ubiquinol-8 + Pyruvate | cytosol | 1.1.2.4 | dld [b2133] | -
pyruvate oxidase | H2O + Ubiquinone-8 + Pyruvate → CO2 + Ubiquinol-8 + Acetate | cytosol | 1.2.2.2 | poxB [b0871] | -
L-Lactate dehydrogenase (ubiquinone) | Ubiquinone-8 + L-Lactate → Ubiquinol-8 + Pyruvate | cytosol | 1.1.2.3 | lldD [b3605] | -
NADH dehydrogenase (ubiquinone-8 and 3 protons) (periplasm) | NADH [cytosol] + Ubiquinone-8 [cytosol] + 4 H+ [cytosol] → NAD+ [cytosol] + Ubiquinol-8 [cytosol] + 3 H+ [periplasm] | several | 1.6.5.3 | nuoN [b2276] and nuoM [b2277] and nuoL [b2278] and nuoK [b2279] and nuoJ [b2280] and nuoI [b2281] and nuoH [b2282] and nuoG [b2283] and nuoF [b2284] and nuoE [b2285] and nuoC [b2286] and nuoB [b2287] and nuoA [b2288] | -
NADH dehydrogenase (ubiquinone-8 ) | Ubiquinone-8 + H+ + NADH → NAD+ + Ubiquinol-8 | cytosol | 1.6.5.3 | ndh [b1109] | -
NADPH Quinone Reductase (Ubiquinone-8) | Ubiquinone-8 + H+ + NADPH → NADP+ + Ubiquinol-8 | cytosol | 1.6.99.6 | mdaB [b3028] | -
NAD transhydrogenase | NAD+ + NADPH → NADH + NADP+ | cytosol | - | (sthA [b3962]) or (pntB [b1602] and pntA [b1603]) | -
Nitrate reductase (Ubiquinol-8) (periplasm) | 2 H+ [cytosol] + Ubiquinol-8 [cytosol] + Nitrate [cytosol] → H2O [cytosol] + Ubiquinone-8 [cytosol] + 2 H+ [periplasm] + Nitrite [cytosol] | several | 1.7.99.4 | (narV [b1465] and narW [b1466] and narY [b1467] and narZ [b1468]) or (narG [b1224] and narH [b1225] and narJ [b1226] and narI [b1227]) | -
nitrite Reductase (NADH) | 3 NADH + 5 H+ + Nitrite → 3 NAD+ + 2 H2O + Ammonium | cytosol | - | nirB [b3365] and nirD [b3366] | -
polyphosphate kinase | ATP + Diphosphate ⇌ ADP + Inorganic triphosphate | cytosol | 2.7.4.1 | ppk [b2501] | -
polyphosphate kinase | ATP + Phosphate ⇌ ADP + Diphosphate | cytosol | 2.7.4.1 | ppk [b2501] | -
quinol monooxygenase (Ubiquinol-8) | Ubiquinol-8 + 2 O2 → Ubiquinone-8 + 2 Superoxide anion + 2 H+ | cytosol | - | ygiN [b3029] | -
phosphoribulokinase | ATP + alpha-D-Ribose 5-phosphate → 2 H+ + ADP + D-Ribose 1,5-bisphosphate | cytosol | - | prkB [b3355] | -
succinate dehydrogenase (irreversible) | Ubiquinone-8 + Succinate → Fumarate + Ubiquinol-8 | cytosol | 1.3.99.1 | sdhC [b0721] and sdhD [b0722] and sdhA [b0723] and sdhB [b0724] | -
NAD(P) transhydrogenase (periplasm) | NADH [cytosol] + NADP+ [cytosol] + 2 H+ [periplasm] → NAD+ [cytosol] + NADPH [cytosol] + 2 H+ [cytosol] | several | 1.6.1.1 | pntB [b1602] and pntA [b1603] | -
thioredoxin reductase (NADPH) | H+ + Oxidized thioredoxin + NADPH → Reduced thioredoxin + NADP+ | cytosol | 1.8.1.9 | (trxB [b0888] and trxA [b3781]) or (trxC [b2582]) | -
cytochrome oxidase bd (menaquinol-8: 2 protons) (periplasm) | 0.5 O2 [cytosol] + 2 H+ [cytosol] + Menaquinol 8 [cytosol] → Menaquinone 8 [cytosol] + H2O [cytosol] + 2 H+ [periplasm] | several | - | appC [b0978] and appB [b0979] | -
Formate Dehydrogenase (menaquinone-8) (periplasm) | Menaquinone 8 [cytosol] + 2 H+ [cytosol] + Formate [periplasm] → Menaquinol 8 [cytosol] + CO2 [cytosol] + H+ [periplasm] | several | 1.2.2.1 | (fdnG [b1474] and fdnH [b1475] and fdnI [b1476]) or (fdoI [b3892] and fdoH [b3893] and fdoG [b3894]) | -
Dimethyl sulfoxide reductase (Menaquinol 8) | Menaquinol 8 + Dimethyl sulfoxide → Dimethyl sulfide + H2O + Menaquinone 8 | cytosol | - | (ynfE [b1587] and ynfF [b1588] and ynfG [b1589] and ynfH [b1590]) or (dmsA [b0894] and dmsB [b0895] and dmsC [b0896]) | -
glycerol-3-phosphate dehydrogenase (menaquinone-8) | Glycerol 3-phosphate + Menaquinone 8 → Dihydroxyacetone phosphate + Menaquinol 8 | cytosol | 1.1.99.5 | glpA [b2241] and glpB [b2242] and glpC [b2243] | -
Dimethyl sulfoxide reductase (Menaquinol 8) (periplasm) | Menaquinol 8 [cytosol] + Dimethyl sulfoxide [periplasm] → Dimethyl sulfide [periplasm] + Menaquinone 8 [cytosol] + H2O [periplasm] | several | - | torZ [b1872] and torY [b1873] | -
Hydrogenase (menaquinone8: 2 protons) (periplasm) | Menaquinone 8 [cytosol] + 2 H+ [cytosol] + H2 [cytosol] → Menaquinol 8 [cytosol] + 2 H+ [periplasm] | several | 1.18.99.1 | (hyaA [b0972] and hyaB [b0973] and hyaC [b0974]) or (hybC [b2994] and hybO [b2997]) | -
Nitrate reductase (Menaquinol-8) (periplasm) | 2 H+ [cytosol] + Menaquinol 8 [cytosol] + Nitrate [cytosol] → Menaquinone 8 [cytosol] + H2O [cytosol] + Nitrite [cytosol] + 2 H+ [periplasm] | several | - | (narV [b1465] and narW [b1466] and narY [b1467] and narZ [b1468]) or (narG [b1224] and narH [b1225] and narJ [b1226] and narI [b1227]) | -
L-Lactate dehydrogenase (menaquinone) | L-Lactate + Menaquinone 8 → Pyruvate + Menaquinol 8 | cytosol | 1.1.2.3 | lldD [b3605] | -
quinol monooxygenase (menaquinol 8) | Menaquinol 8 + 2 O2 → 2 Superoxide anion + Menaquinone 8 + 2 H+ | cytosol | - | ygiN [b3029] | -
NADH dehydrogenase (menaquinone-8 and 0 protons) | Menaquinone 8 + NADH + H+ → Menaquinol 8 + NAD+ | cytosol | 1.6.5.3 | ndh [b1109] | -
Trimethylamine N-oxide reductase (menaquinol 8) | H+ + Menaquinol 8 + Trimethylamine N-oxide → trimethylamine + H2O + Menaquinone 8 | cytosol | - | (ynfE [b1587] and ynfF [b1588] and ynfG [b1589] and ynfH [b1590]) or (dmsA [b0894] and dmsB [b0895] and dmsC [b0896]) | -
NADH dehydrogenase (menaquinone-8 and 3 protons) (periplasm) | NADH [cytosol] + Menaquinone 8 [cytosol] + 4 H+ [cytosol] → NAD+ [cytosol] + Menaquinol 8 [cytosol] + 3 H+ [periplasm] | several | 1.6.5.3 | nuoN [b2276] and nuoM [b2277] and nuoL [b2278] and nuoK [b2279] and nuoJ [b2280] and nuoI [b2281] and nuoH [b2282] and nuoG [b2283] and nuoF [b2284] and nuoE [b2285] and nuoC [b2286] and nuoB [b2287] and nuoA [b2288] | -
Trimethylamine N-oxide reductase (menaquinol 8) (periplasm) | Trimethylamine N-oxide [periplasm] + Menaquinol 8 [cytosol] + H+ [periplasm] → trimethylamine [periplasm] + Menaquinone 8 [cytosol] + H2O [periplasm] | several | - | (torZ [b1872] and torY [b1873]) or (torC [b0996] and torA [b0997]) | -
NADPH Quinone Reductase (Menaquinone-8) | NADPH + Menaquinone 8 + H+ → Menaquinol 8 + NADP+ | cytosol | 1.6.99.6 | mdaB [b3028] | -
Dimethyl sulfoxide reductase (Demethylmenaquinol 8) | 2-Demethylmenaquinol 8 + Dimethyl sulfoxide → Dimethyl sulfide + 2-Demethylmenaquinone 8 + H2O | cytosol | - | dmsA [b0894] and dmsB [b0895] and dmsC [b0896] | -
glycerol-3-phosphate dehydrogenase (demethylmenaquinone-8) | Glycerol 3-phosphate + 2-Demethylmenaquinone 8 → Dihydroxyacetone phosphate + 2-Demethylmenaquinol 8 | cytosol | 1.1.99.5 | glpA [b2241] and glpB [b2242] and glpC [b2243] | -
Dimethyl sulfoxide reductase (Demethylmenaquinol 8) (periplasm) | 2-Demethylmenaquinol 8 [cytosol] + Dimethyl sulfoxide [periplasm] → 2-Demethylmenaquinone 8 [cytosol] + Dimethyl sulfide [periplasm] + H2O [periplasm] | several | - | torZ [b1872] and torY [b1873] | -
Hydrogenase (Demethylmenaquinone-8: 2 protons) (periplasm) | H2 [cytosol] + 2-Demethylmenaquinone 8 [cytosol] + 2 H+ [cytosol] → 2-Demethylmenaquinol 8 [cytosol] + 2 H+ [periplasm] | several | 1.18.99.1 | (hyaA [b0972] and hyaB [b0973] and hyaC [b0974]) or (hybC [b2994] and hybO [b2997]) | -
Trimethylamine N-oxide reductase (demethylmenaquinol 8) | 2-Demethylmenaquinol 8 + Trimethylamine N-oxide + H+ → H2O + 2-Demethylmenaquinone 8 + trimethylamine | cytosol | - | dmsA [b0894] and dmsB [b0895] and dmsC [b0896] | -
NADH dehydrogenase (demethylmenaquinone-8 and 3 protons) (periplasm) | NADH [cytosol] + 4 H+ [cytosol] + 2-Demethylmenaquinone 8 [cytosol] → NAD+ [cytosol] + 2-Demethylmenaquinol 8 [cytosol] + 3 H+ [periplasm] | several | 1.6.5.3 | nuoN [b2276] and nuoM [b2277] and nuoL [b2278] and nuoK [b2279] and nuoJ [b2280] and nuoI [b2281] and nuoH [b2282] and nuoG [b2283] and nuoF [b2284] and nuoE [b2285] and nuoC [b2286] and nuoB [b2287] and nuoA [b2288] | -
Trimethylamine N-oxide reductase (demethylmenaquinol 8) (periplasm) | Trimethylamine N-oxide [periplasm] + 2-Demethylmenaquinol 8 [cytosol] + H+ [periplasm] → trimethylamine [periplasm] + 2-Demethylmenaquinone 8 [cytosol] + H2O [periplasm] | several | - | (torZ [b1872] and torY [b1873]) or (torC [b0996] and torA [b0997]) | -
NADH dehydrogenase (demethylmenaquinone-8 and 0 protons) | H+ + 2-Demethylmenaquinone 8 + NADH → NAD+ + 2-Demethylmenaquinol 8 | cytosol | 1.6.5.3 | ndh [b1109] | -
NADPH Quinone Reductase (2-Demethylmenaquinone-8) | H+ + 2-Demethylmenaquinone 8 + NADPH → 2-Demethylmenaquinol 8 + NADP+ | cytosol | 1.6.99.6 | mdaB [b3028] | -

Genes: hxpB, atpC, atpD, atpG, atpA, atpH, atpF, atpE, atpB, atpI, caiB, caiC, caiD, appC, appB, cydA, cydB, cyoD, cyoC, cyoB, cyoA, ynfE, ynfF, ynfG, ynfH, dmsA, dmsB, dmsC, torZ, torY, fdoI, fdoH, fdoG, fdnG, fdnH, fdnI, glpA, glpB, glpC, glpD, gcd, yliI, hyaA, hyaB, hyaC, hybC, hybO, hycG, hycF, hycE, hycD, hycC, hycB, dld, lldD, ndh, nuoN, nuoM, nuoL, nuoK, nuoJ, nuoI, nuoH, nuoG, nuoF, nuoE, nuoC, nuoB, nuoA, mdaB, sthA, pntB, pntA, narV, narW, narY, narZ, narG, narH, narJ, narI, nirB, nirD, poxB, ppk, ygiN, prkB, sdhC, sdhD, sdhA, sdhB, torC, torA, trxB, trxA, trxC

Subsystem: Oxidative Phosphorylation